One subsystem of Gut microbiome atlas model msp_0584, a genome-scale metabolic model of Eggerthella sp. CAG:298 (metagenomic species pangenome msp_0584): 12 reactions.
The model file names no subsystems; reactions are grouped by the subsystem or pathway that their identifiers have in BiGG, VMH, KEGG or MetaCyc, so a group may be only a fragment of its pathway.

- H2O + Taurocholate ⇌ Taurine + Cholate in the cytosol. Taurocholate amidohydrolase (EC 3.5.1.24), no gene assigned.
- H2O + Taurochenodeoxycholate ⇌ Taurine + Chenodiol in the cytosol. chenodeoxycholoyltaurine amidohydrolase (EC 3.5.1.24, 3.5.1.74), no gene assigned.
- H2O + Glycochenodeoxycholate ⇌ Glycine + Chenodiol in the cytosol. Glycochenodeoxycholate amidohydrolase (EC 3.5.1.24), no gene assigned.
- H2O + Glycocholate ⇌ Glycine + Cholate in the cytosol. Glycocholate amidohydrolase (EC 3.5.1.24), no gene assigned.
- H2O + 3alpha,7alpha-Dihydroxy-5beta-cholest-24-enoyl-CoA ⇌ 3alpha,7alpha,24-Trihydroxy-5beta-cholestanoyl-CoA in the cytosol. rxn03286 (EC 4.2.1.-), no gene assigned.
- NADH + H+ + 3alpha,7alpha-Dihydroxy-5beta-24-oxocholestanoyl-CoA → NAD + 3alpha,7alpha,24-Trihydroxy-5beta-cholestanoyl-CoA in the cytosol. rxn03287 (EC 1.1.1.-), no gene assigned.
- NADH + H+ + 3alpha,7alpha,12alpha-Trihydroxy-5beta-24-oxocholestanoyl-CoA → NAD + 3alpha,7alpha,12alpha,24-Tetrahydroxy-5beta-cholestanoyl-CoA in the cytosol. rxn03289 (EC 1.1.1.-), no gene assigned.
- 3alpha,7alpha,12alpha,24-Tetrahydroxy-5beta-cholestanoyl-CoA ⇌ H2O + 3alpha,7alpha,12alpha-Trihydroxy-5beta-cholest-24-enoyl-CoA in the cytosol. (24R,25R)-3alpha,7alpha,12alpha,24-tetrahydroxy-5beta-cholestanoyl- (EC 4.2.1.107, 4.2.1.-), no gene assigned.
- NADH + H+ + 7alpha-Hydroxy-5beta-cholestan-3-one → NAD + 5beta-Cholestane-3alpha,7alpha-diol in the cytosol. 3alpha,7alpha-Dihydroxy-5beta-cholestane:NAD+ oxidoreductase (EC 1.1.1.50, 1.1.1.53), no gene assigned.
- NADPH + H+ + 7alpha-Hydroxy-5beta-cholestan-3-one → NADP + 5beta-Cholestane-3alpha,7alpha-diol in the cytosol. 3alpha,7alpha-Dihydroxy-5beta-cholestane:NADP+ oxidoreductase (EC 1.1.1.50, 1.1.1.53), no gene assigned.
- NADH + H+ + 7alpha,12alpha-Dihydroxy-5beta-cholestan-3-one → NAD + 3alpha,7alpha,12alpha-Trihydroxycoprostane in the cytosol. 3alpha,7alpha,12alpha-Trihydroxy-5beta-cholestane:NAD+ (EC 1.1.1.50, 1.1.1.53), no gene assigned.
- NADPH + H+ + 7alpha,12alpha-Dihydroxy-5beta-cholestan-3-one → NADP + 3alpha,7alpha,12alpha-Trihydroxycoprostane in the cytosol. 3alpha,7alpha,12alpha-Trihydroxy-5beta-cholestane:NADP+ (EC 1.1.1.50, 1.1.1.53), no gene assigned.

Subsystem: Primary bile acid biosynthesis